1653434.9 (emmamglass/ProbioticsAndWomensHealth): Phosphonate and phosphinate metabolism
Organism: Sellimonas intestinalis
3 reactions and 3 genes.
The model file names no subsystems; reactions are grouped by the subsystem or pathway that their identifiers have in BiGG, VMH, KEGG or MetaCyc, so a group may be only a fragment of its pathway.
The model names genes by KEGG entries, such as pmob:HG718_07830. These are probably homologs, not this organism's own genes.

1. acetyl-CoA:demethylphosphinothricin N-acetyltransferase, EC 2.3.1.-, 2.3.1.183
   Demethylphosphinothricin + Acetyl-CoA <-> CoA + N-Adpt + H+  (cytosol)
   Genes: pmob:HG718_07830

2. (2-Aminoethyl)phosphonate:pyruvate aminotransferase, EC 2.6.1.37
   Ciliatine + Pyruvate <-> Phosphonoacetaldehyde + L-Alanine  (cytosol)
   Genes: bpro:PMF13cell1_01420

3. 2-Phosphonoacetaldehyde phosphonohydrolase, EC 3.11.1.1
   Phosphonoacetaldehyde + H2O -> Phosphate + H+ + Acetaldehyde  (cytosol)
   Genes: ehl:EHLA_0403